One subsystem of AGORA2 Enterococcus faecalis YI6 1, a genome-scale metabolic model of Enterococcus faecalis YI6 1, version 2.01: 12 reactions and 15 genes.

1. N-Acetylglucosamine Kinase, EC 2.7.1.59
   N-acetyl-D-glucosamine + ATP -> N-acetyl-D-glucosamine 6-phosphate(2-) + ADP + proton  (cytosol)

2. N-Acetylglucosamine-6-Phosphate Deacetylase, EC 3.5.1.25
   N-acetyl-D-glucosamine 6-phosphate(2-) + Water -> Acetate + D-Glucosamine 6-phosphate  (cytosol)
   Genes: UMS_RS10030

3. Glucosamine-6-Phosphate Deaminase, EC 3.5.99.6
   D-Glucosamine 6-phosphate + Water -> D-Fructose 6-phosphate + Ammonium  (cytosol)
   Genes: UMS_RS15495 or UMS_RS15570

4. Glutamine-Fructose-6-Phosphate Transaminase, EC 2.6.1.16
   D-Fructose 6-phosphate + L-glutamine -> D-Glucosamine 6-phosphate + L-glutamate  (cytosol)
   Genes: 1158667.3.1875.peg

5. N-acetylmannosamine 6-phosphate epimerase, EC 5.1.3.9
   N-acetyl-D-mannosamine 6-phosphate(2-) <-> N-acetyl-D-glucosamine 6-phosphate(2-)  (cytosol)
   Genes: UMS_RS15045

6. UDP-N-Acetylglucosamine Diphosphorylase, EC 2.7.7.23
   N-Acetyl-D-glucosamine 1-phosphate + proton + UTP -> Diphosphate + UDP-N-acetyl-alpha-D-glucosamine(2-)  (cytosol)
   Genes: 1158667.3.115_5_4.peg

7. UDP-N-acetylglucosamine 2-epimerase, EC 5.1.3.14
   UDP-N-acetyl-alpha-D-glucosamine(2-) <-> UDP-N-acetyl-D-mannosamine  (cytosol)
   Genes: UMS_RS16620

8. beta-1,4-N-acetylmannosaminyltransferase, EC 2.4.1.187
   UDP-N-acetyl-D-mannosamine + Undecaprenyl diphospho N-acetyl-glucosamine <-> N-Acetyl-beta-D-mannosaminyl-1,4-N-acetyl-D- glucosaminyldiphosphoundecaprenol + proton + UDP  (cytosol)
   Genes: UMS_RS09345

9. UDP-N-acetyl-D-glucosamine 2-epimerase (Hydrolysis), EC 3.2.1.183, 5.1.3.14, 5.1.3.7
   Water + UDP-N-acetyl-alpha-D-glucosamine(2-) <-> N-acetyl-D-mannosamine + proton + UDP  (cytosol)
   Genes: UMS_RS16620

10. UDP-N-Acetylglucosamine 4-Epimerase, EC 5.1.3.7
   UDP-N-acetyl-alpha-D-glucosamine(2-) <-> UDP-N-acetyl-D-galactosamine(2-)  (cytosol)
   Genes: UMS_RS13085 or UMS_RS08835 or UMS_RS05380 or UMS_RS14515

11. UDP-N-acetylglucosamine 1-carboxyvinyltransferase (EC 2.5.1.7)
   Phosphoenolpyruvate + UDP-N-acetyl-alpha-D-glucosamine(2-) <-> hydrogenphosphate + UDP-N-acetyl-3-O-(1-carboxyvinyl)-D-glucosamine  (cytosol)
   Genes: UMS_RS06435 or UMS_RS09325

12. UDPgalactopyranose mutase, EC 5.4.99.9
   UDP-D-galactose(2-) -> UDP-D-galacto-1,4-furanose  (cytosol)
   Genes: UMS_RS14350

Subsystem: Aminosugar metabolism